Transport [c, g] in Saccharomyces cerevisiae S288C
Subsystem of The Consensus Genome-Scale Metabolic Model of Yeast (nsdeshmukh306-ai/cncm-i745-digital-twin), a genome-scale metabolic model of Saccharomyces cerevisiae S288C. It holds 17 reactions and 5 genes.

reaction | equation | compartment | EC | gene rule | PMID
r_1165: GDP-mannose antiport | GDP-alpha-D-mannose [cytoplasm] + GMP [Golgi] -> GDP-alpha-D-mannose [Golgi] + GMP [cytoplasm] | several | - | VRG4 [YGL225W] | 9395539
r_1803: GDP-alpha-D-mannose transport | GDP-alpha-D-mannose [cytoplasm] <-> GDP-alpha-D-mannose [Golgi] | several | - | VRG4 [YGL225W] | -
r_1271: UDPgalactose transport | UDP-D-galactose [cytoplasm] -> UDP-D-galactose [Golgi] | several | - | HUT1 [YPL244C] | 11284009
r_1801: GDP transport | GDP [Golgi] <-> GDP [cytoplasm] | several | - | - | -
r_1826: H+ diffusion | H+ [cytoplasm] <-> H+ [Golgi] | several | - | - | -
r_2095: water diffusion | H2O [cytoplasm] <-> H2O [Golgi] | several | - | - | -
r_4051: ceramide transport | ceramide backbone [Golgi] -> ceramide backbone [cytoplasm] | several | - | - | -
r_4052: inositol phosphomannosylinositol phosphoceramide transport | inositol phosphomannosylinositol phosphoceramide backbone [Golgi] -> inositol phosphomannosylinositol phosphoceramide backbone [cytoplasm] | several | - | - | -
r_4053: inositol-P-ceramide transport | inositol-P-ceramide backbone [Golgi] -> inositol-P-ceramide backbone [cytoplasm] | several | - | - | -
r_4054: mannosylinositol phosphorylceramide transport | mannosylinositol phosphorylceramide backbone [Golgi] -> mannosylinositol phosphorylceramide backbone [cytoplasm] | several | - | - | -
r_4238: Calcium-transporting ATPase 2 (EC 3.6.3.8) (Golgi Ca(2+)-ATPase) | H2O [Golgi] + Ca(2+) [cytoplasm] + ATP [Golgi] -> H+ [Golgi] + phosphate [Golgi] + Ca(2+) [Golgi] + ADP [Golgi] | several | 3.6.3.8 | PMR1 [YGL167C] | -
r_4263: Anion/proton exchange transporter GEF1 (CLC protein GEF1) (ClC-A) (ClC-Y1) (Voltage-gated chloride channel) [Cleaved into: GEF1 N-terminal; GEF1 C-terminal] | chloride [Golgi] <-> chloride [cytoplasm] | several | - | GEF1 [YJR040W] | -
r_4334: Copper-transporting ATPase (EC 3.6.3.54) (Cu(2+)-ATPase) | ATP [cytoplasm] + H2O [cytoplasm] + Cu2(+) [cytoplasm] -> ADP [cytoplasm] + H+ [cytoplasm] + phosphate [cytoplasm] + Cu2(+) [Golgi] | several | 3.6.3.54 | CCC2 [YDR270W] | -
r_4607: phosphate transport | phosphate [cytoplasm] <-> phosphate [Golgi] | several | - | - | -
r_4609: UDP transport | UDP [cytoplasm] <-> UDP [Golgi] | several | - | - | -
r_4611: UMP transport | UMP [cytoplasm] <-> UMP [Golgi] | several | - | - | -
r_4628: UDP-N-acetyl-alpha-D-glucosamine transport | UDP-N-acetyl-alpha-D-glucosamine [cytoplasm] <-> UDP-N-acetyl-alpha-D-glucosamine [Golgi] | several | - | - | -